Gut microbiome atlas model msp_0831: Glycine, serine and threonine metabolism
Organism: Faecalicoccus pleomorphus (metagenomic species pangenome msp_0831)
16 reactions.
The model file names no subsystems; reactions are grouped by the subsystem or pathway that their identifiers have in BiGG, VMH, KEGG or MetaCyc, so a group may be only a fragment of its pathway.

- ATP + L-Aspartate + H+ <=> ADP + 4-Phospho-L-aspartate in the cytosol. ATP:L-aspartate 4-phosphotransferase (EC 2.7.2.4), no gene assigned.
- NADP + Phosphate + L-Aspartate4-semialdehyde <=> NADPH + 4-Phospho-L-aspartate in the cytosol. L-Aspartate-4-semialdehyde:NADP+ oxidoreductase (phosphorylating) (EC 1.2.1.11), no gene assigned.
- H2O + O2 + Sarcosine => H2O2 + Glycine + Formaldehyde in the cytosol. Sarcosine:oxygen oxidoreductase (demethylating) (EC 1.5.3.1), no gene assigned.
- Glycine + Acetaldehyde => L-Threonine in the cytosol. L-Threonine acetaldehyde-lyase (EC 4.1.2.5), no gene assigned.
- L-Threonine => NH3 + 2-Oxobutyrate in the cytosol. L-threonine ammonia-lyase (EC 4.3.1.19), no gene assigned.
- H2O + Cystathionine <=> NH3 + L-Cysteine + 2-Oxobutyrate in the cytosol. L-Cystathionine Lysteine-lyase (deaminating) (EC 4.4.1.1), no gene assigned.
- H2O + Glycine + 5-10-Methylenetetrahydrofolate <=> L-Serine + Tetrahydrofolate in the cytosol. 5,10-Methylenetetrahydrofolate:glycine hydroxymethyltransferase (EC 2.1.2.1), no gene assigned.
- L-Serine => NH3 + Pyruvate in the cytosol. L-serine ammonia-lyase (EC 4.2.1.13, 4.3.1.15, 4.3.1.17, 4.3.1.19), no gene assigned.
- NADH + H+ + Hydroxypyruvate => NAD + Glycerate in the cytosol. D-Glycerate:NADP+ 2-oxidoreductase (EC 1.1.1.26, 1.1.1.29, 1.1.1.81), no gene assigned.
- NADPH + H+ + Hydroxypyruvate => NADP + Glycerate in the cytosol. D-Glycerate:NADP+ 2-oxidoreductase (EC 1.1.1.79, 1.1.1.81), no gene assigned.
- NADH + H+ + L-2-Amino-acetoacetate => NAD + L-Threonine in the cytosol. L-Threonine:NAD+ oxidoreductase (EC 1.1.1.103), no gene assigned.
- ATP + L-Homoserine => ADP + O-Phospho-L-homoserine in the cytosol. ATP:L-homoserine O-phosphotransferase (EC 2.7.1.39), no gene assigned.
- H2O + O-Phospho-L-homoserine => Phosphate + H+ + L-Threonine in the cytosol. O-Phospho-L-homoserine phospho-lyase (adding water) (EC 4.2.3.1, 4.2.99.2), no gene assigned.
- 2-Oxoglutarate + phosphoserine <=> L-Glutamate + 3-Phosphonooxypyruvate in the cytosol. 3-Phosphoserine:2-oxoglutarate aminotransferase (EC 2.6.1.52), no gene assigned.
- NADH + H+ + 3-Phosphonooxypyruvate => NAD + 3-Phosphoglycerate in the cytosol. 3-Phospho-D-glycerate:NAD+ 2-oxidoreductase (EC 1.1.1.95), no gene assigned.
- L-Allothreonine => Glycine + Acetaldehyde in the cytosol. L-Allothreonine acetaldehyde-lyase (EC 4.1.2.5), no gene assigned.